Fructose and mannose metabolism - Vibrio anguillarum M3
KEGG pathway lag00051
Organism: Vibrio anguillarum M3 (Prokaryotes > Bacteria > other Gammaproteobacteria > Vibrio)
Derived from the reference map by orthology, which does not show that the pathway is active here.
Class: Metabolism > Carbohydrate metabolism

## GDP-Man biosynthesis, Fru-6P => GDP-Man (module M01000, partly present)
Step 1: D-Fructose 6-phosphate <=> D-Mannose 6-phosphate. D-Mannose 6-phosphate <=> D-Fructose 6-phosphate (R00772, EC 5.3.1.8). Catalysed by mannose-6-phosphate isomerase: N175_08905.
Step 2: D-Mannose 6-phosphate <=> D-Mannose 1-phosphate (R01818, EC 5.4.2.8). Catalysed by phosphomannomutase: N175_16290.
Step 3: D-Mannose 1-phosphate => GDP-mannose. Reaction R00885. No gene is listed for this step.

## Further reactions
  D-Fructose => D-Fructose 6-phosphate. ATP + D-Fructose <=> ADP + D-Fructose 6-phosphate (R00760, EC 2.7.1.4). Catalysed by fructokinase: N175_07570, N175_07650.
  D-Fructose 6-phosphate => D-Fructose 1,6-bisphosphate. ATP + D-Fructose 6-phosphate <=> ADP + D-Fructose 1,6-bisphosphate (R00756, EC 2.7.1.11). Catalysed by 6-phosphofructokinase 1: N175_02570.
  D-Fructose 1,6-bisphosphate => D-Fructose 6-phosphate. D-Fructose 1,6-bisphosphate + H2O <=> D-Fructose 6-phosphate + Orthophosphate (R00762, EC 3.1.3.11). Catalysed by fructose-1,6-bisphosphatase II: N175_02575; fructose-1,6-bisphosphatase I: N175_03290.
  D-Fructose 1,6-bisphosphate <=> D-Glyceraldehyde 3-phosphate. D-Fructose 1,6-bisphosphate <=> Glycerone phosphate + D-Glyceraldehyde 3-phosphate (R01068, EC 4.1.2.13). Catalysed by fructose-bisphosphate aldolase, class II: N175_13505.
  D-Glyceraldehyde 3-phosphate <=> Glycerone phosphate (R01015, EC 5.3.1.1). Catalysed by triosephosphate isomerase (TIM): N175_02655.
  D-Fructose 1-phosphate <=> Glycerone phosphate + D-Glyceraldehyde (R02568, EC 4.1.2.13). Catalysed by fructose-bisphosphate aldolase, class II: N175_13505.
  D-Fructose 1-phosphate => D-Fructose 1,6-bisphosphate. ATP + D-Fructose 1-phosphate <=> ADP + D-Fructose 1,6-bisphosphate (R13203, EC 2.7.1.56). Catalysed by 1-phosphofructokinase: fruK (N175_18350).
  D-Fructose => D-Fructose 1-phosphate. Protein N(pi)-phospho-L-histidine + D-Fructose <=> Protein histidine + D-Fructose 1-phosphate (R03232, EC 2.7.1.202). Catalysed by fructose PTS system EIIB component: N175_08880; fructose PTS system EIIBC or EIIC component: N175_18345.
  D-Sorbitol => Sorbitol 6-phosphate. Protein N(pi)-phospho-L-histidine + D-Sorbitol <=> Protein histidine + Sorbitol 6-phosphate (R05820, EC 2.7.1.198). Catalysed by glucitol/sorbitol PTS system EIIA component: N175_18470, N175_18500; glucitol/sorbitol PTS system EIIB component: srlE (N175_18465), srlE (N175_18495); glucitol/sorbitol PTS system EIIC component: srlA (N175_18460), srlA (N175_18490).
  Sorbitol 6-phosphate <=> D-Fructose 6-phosphate. Sorbitol 6-phosphate + NAD+ <=> D-Fructose 6-phosphate + NADH + H+ (R07133, EC 1.1.1.140). Catalysed by sorbitol-6-phosphate 2-dehydrogenase: N175_18475.
  D-Mannitol 1-phosphate <=> D-Fructose 6-phosphate. D-Mannitol 1-phosphate + NAD+ <=> D-Fructose 6-phosphate + NADH + H+ (R00758, EC 1.1.1.17). Catalysed by mannitol-1-phosphate 5-dehydrogenase: N175_17125.
  Mannitol => D-Mannitol 1-phosphate. Protein N(pi)-phospho-L-histidine + Mannitol <=> Protein histidine + D-Mannitol 1-phosphate (R02704, EC 2.7.1.197). Catalysed by mannitol PTS system EIICBA or EIICB component: N175_17120.

## Compounds on the reference map, across all species
D-Fructose 6-phosphate; D-Fructose; GDP-mannose; Glycerone phosphate; D-Glyceraldehyde 3-phosphate; D-Mannose; (S)-Lactate; L-Sorbose; alpha-D-Glucose; D-Mannose 6-phosphate; GDP-L-fucose; D-Fructose 1,6-bisphosphate; Mannitol; (S)-Lactaldehyde; Mannan; L-Rhamnose; D-Glyceraldehyde; D-Mannose 1-phosphate; D-Mannitol 1-phosphate; beta-D-Fructose 2,6-bisphosphate; D-Sorbitol; L-Rhamnulose; GDP-D-mannuronate; L-Fucose; D-Fructose 1-phosphate; Sorbitol 6-phosphate; L-Fuculose 1-phosphate; L-Rhamnulose 1-phosphate; GDP-4-dehydro-6-deoxy-D-mannose; Fructan; D-Allose; L-Fuconate; L-Fuculose; (Alginate)n; L-Rhamnonate; L-Rhamnofuranose; 1,4-beta-D-Mannan; Sorbose 1-phosphate; D-Allose 6-phosphate; GDP-6-deoxy-D-talose; L-Fucose 1-phosphate; L-Rhamnono-1,4-lactone; GDP-6-deoxy-D-mannose; beta-D-Fructose 2-phosphate; 2-Dehydro-3-deoxy-L-fuconate; 2-Dehydro-3-deoxy-L-rhamnonate; (beta-D-Mannuronate)n; Oligouronide with 4-deoxy-alpha-L-erythro-hex-4-enopyranuronosyl group; ADP-mannose; 2-(alpha-D-Mannosyl)-3-phosphoglycerate; 2-O-(alpha-D-Mannosyl)-D-glycerate; L-Fucono-1,5-lactone; D-Allulose 6-phosphate; 2,4-Diketo-3-deoxy-L-fuconate; beta-L-Fucopyranose

## Related pathways
  Glycolysis / Gluconeogenesis; Galactose metabolism; Ascorbate and aldarate metabolism; Amino sugar and nucleotide sugar metabolism; Pyruvate metabolism
